Methionine Metabolism in an organism or community that the file does not name
Subsystem of 790_or_mb1_mdr_rdr_dp_mb2_lib_bz_fix (JorgeAEP/JorgeEspejel_MasterThesis), a genome-scale metabolic model of an organism or community that the file does not name. It holds 18 reactions and 23 genes.
The model file names no subsystems; reactions are grouped by the subsystem or pathway that their identifiers have in BiGG, VMH, KEGG or MetaCyc, so a group may be only a fragment of its pathway.

- 1,2-Dihydroxy-5-(methylthio)pent-1-en-3-one + O2 => 4-Methylthio-2-oxobutanoate + Formate + H+ in the cytosol. Acireductone dioxygenase (EC 1.13.11.54), no gene assigned.
- 4-Methylthio-2-oxobutanoate + L-Glutamate <=> 2-Oxoglutarate + H+ + L-Methionine in the cytosol. Methionine transaminase (EC 2.6.1.5, 2.6.1.57), encoded by COMOFD_02874.
- ATP + H2O + L-Methionine => S-Adenosyl-L-methionine + Phosphate + Diphosphate in the cytosol. Methionine adenosyltransferase (EC 2.5.1.6), encoded by COMOFD_03979 or COMOFD_05124.
- S-Adenosyl-L-methionine + Cytosine <=> 5-Methylcytosine + S-Adenosyl-L-homocysteine + H+ in the cytosol. Cytosine 5 methyltransferase (EC 2.1.1.37), encoded by COMOFD_01511.
- S-Adenosyl-L-homocysteine + H2O <=> Adenosine + L-Homocysteine in the cytosol. Adenosylhomocysteinase (EC 3.3.1.1), encoded by COMOFD_05134.
- L-Homocysteine + L-Serine => L-Cystathionine + H2O in the cytosol. Cystathionine beta synthase (EC 4.2.1.22), encoded by COMOFD_03071.
- L-Cystathionine + H2O => 2-Oxobutanoate + L-Cysteine + Ammonium in the cytosol. Cystathionine g lyase (EC 4.4.1.1), encoded by COMOFD_03072.
- O Acetyl L homoserine + L-Cysteine <=> Acetate + L-Cystathionine + H+ in the cytosol. Metb1 (rev) (EC 2.5.1.48), no gene assigned.
- L-Cystathionine + H2O => L-Homocysteine + Ammonium + Pyruvate in the cytosol. Cystathionine b-lyase (EC 4.4.1.8), encoded by COMOFD_02528 or COMOFD_03072.
- S-Adenosyl-L-methionine + L-Homocysteine => S-Adenosyl-L-homocysteine + H+ + L-Methionine in the cytosol. Homocysteine S-methyltransferase (EC 2.1.1.10), encoded by COMOFD_04538.
- H2O + L-Methionine => 2-Oxobutanoate + Methanethiol + Ammonium in the cytosol. Methionine g lyase (EC 4.4.1.11), encoded by COMOFD_03072.
- Hydrogen peroxide + L-Methionine => H2O + L-Methionine Sulfoxide in the cytosol. Methionine oxidation (spontaneous), spontaneous (no gene).
- L-Methionine Sulfoxide + Reduced thioredoxin => H2O + L-Methionine + Oxidized thioredoxin in the cytosol. L-methionine-S-oxide reductase (EC 1.8.4.13, 1.8.4.14), encoded by COMOFD_00282 or COMOFD_03766 or COMOFD_04146 or (COMOFD_00282 and COMOFD_03766) or (COMOFD_00282 and COMOFD_04146) or (COMOFD_03812 and COMOFD_04878) or (COMOFD_03812 and COMOFD_05309) or (COMOFD_03812 and COMOFD_06137) or (COMOFD_04878 and COMOFD_06154) or (COMOFD_05309 and COMOFD_06154) or (COMOFD_06137 and COMOFD_06154).
- Hydrogen peroxide + L-Methionine => H2O + L-methionine-R-sulfoxide in the cytosol. Methionine oxidation 2 (spontaneous), spontaneous (no gene).
- L-methionine-R-sulfoxide + Reduced thioredoxin => H2O + L-Methionine + Oxidized thioredoxin in the cytosol. L-methionine-R-sulfoxide reductase (EC 1.8.4.14), encoded by COMOFD_00282 or COMOFD_03766 or COMOFD_03817 or COMOFD_04146 or (COMOFD_03766 and COMOFD_03817) or (COMOFD_03812 and COMOFD_04878) or (COMOFD_03812 and COMOFD_05309) or (COMOFD_03812 and COMOFD_06137) or (COMOFD_03817 and COMOFD_04146) or (COMOFD_04878 and COMOFD_06154) or (COMOFD_05309 and COMOFD_06154) or (COMOFD_06137 and COMOFD_06154).
- 5-Methyltetrahydrofolate + L-Homocysteine => H+ + L-Methionine + 5,6,7,8-Tetrahydrofolate in the cytosol. Methionine synthase (EC 2.1.1.13), encoded by COMOFD_01768 or COMOFD_02841.
- Acetyl-CoA + L-Homoserine => O Acetyl L homoserine + CoA in the cytosol. Homoserine O trans acetylase (EC 2.3.1.31), encoded by COMOFD_05179 and COMOFD_05180.
- O Acetyl L homoserine + Hydrogen sulfide => Acetate + H+ + L-Homocysteine in the cytosol. O acetylhomoserine  thiol  lyase (EC 2.5.1.49), encoded by COMOFD_01448.

Genes: COMOFD_05134, COMOFD_01448, COMOFD_02874, COMOFD_03072, COMOFD_02528, COMOFD_03071, COMOFD_01511, COMOFD_04538, COMOFD_05179, COMOFD_05180, COMOFD_03979, COMOFD_05124, COMOFD_01768, COMOFD_02841, COMOFD_00282, COMOFD_03766, COMOFD_04146, COMOFD_03812, COMOFD_04878, COMOFD_05309, COMOFD_06137, COMOFD_06154, COMOFD_03817